One subsystem of AGORA2 Escherichia coli 2875000, a genome-scale metabolic model of Escherichia coli 2875000, version 2.01: 7 reactions and 7 genes.

- CMP-N-acetyl-beta-neuraminate(2-) + alpha-N-acetylneuraminosyl-(2->3)-beta-D-galactosyl-(1->4)-beta-D-glucosylceramide(1-) ⇌ CMP + GD3 + H+ in the cytosol. CMP-N-acetylneuraminate:alpha-N-acetylneuraminyl-2,3-beta-D-galactoside alpha-2,8-N-acetylneuraminyltransferase, encoded by EC2875000_RS20470.
- alpha-N-Acetylneuraminyl-2,3-beta-D-galactosyl-R + CMP-N-acetyl-beta-neuraminate(2-) ⇌ alpha-N-Acetylneuraminyl-2,8-alpha-N-acetylneuraminyl-2,3-beta-D- galactosyl-R + CMP + H+ in the cytosol. CMP-N-acetylneuraminate:alpha-N-acetylneuraminyl-2,3-beta-D-galactoside alpha-2,8-N-acetylneuraminyltransferase, encoded by EC2875000_RS20470.
- N-acetylneuraminate + GT1b ⇌ GQ1 + H2O in the cytosol. Acylneuraminyl hydrolase, encoded by WP_001703429.1.
- N-acetylneuraminate + D-galactosyl-N-acylsphingosine + H+ ⇌ N-Acetylneuraminyl-Galactosylceramide + H2O in the cytosol. Acylneuraminyl hydrolase, encoded by WP_001703429.1.
- D-galactopyranose 1-phosphate + H2O ⇌ L-Galactose + phosphate in the cytosol. beta-L-galactose-1-phosphate phosphohydrolase, encoded by WP_001388000.1.
- ganglioside GM1 + H2O ⇌ N-Acetyl-D-galactosaminyl-1,4-beta-N-acetylneuraminyl-2,3-alpha-D- galactosyl-1,4-beta-D-glucosylceramide + D-Galactose in the cytosol. D-Galactosyl-N-acetyl-D-galactosaminyl-(N-acetylneuraminyl)-D- galactosyl-D-glucosylceramide galactohydrolase, encoded by WP_001702829.1 or EC2875000_RS20815.
- D-Galactosyl-1,4-beta-D-glucosyl-R + UDP-D-galactose(2-) ⇌ D-Galactosyl-1,3-beta-D-galactosyl-1,4-beta-D-glucosyl-R + H+ + UDP in the cytosol. UDP-alpha-D-galactose:D-galactosyl-(1->4)-beta-D-glucosyl-R 3-beta-galactosyltransferase, encoded by EC2875000_RS21575 or WP_000139654.1.

Genes: EC2875000_RS20470, WP_001703429.1, WP_001388000.1, WP_001702829.1, EC2875000_RS20815, EC2875000_RS21575, WP_000139654.1

Subsystem: N-glycan degradation